Pantothenate and CoA biosynthesis in Homo sapiens
Subsystem of blankName (saracardoso/Metabolic_Models), a genome-scale metabolic model of Homo sapiens. It holds 19 reactions and 15 genes.

reaction | equation | compartment | EC | gene rule | PMID
MAR04715 | ATP + pantetheine → ADP + H+ + phosphopantetheine | mitochondria | 2.7.1.33, 2.7.1.34 | PANK3 or PANK2 or PANK1 or PANK4 | 13163064, 15105273, 15659606 Closed in the default model.
MAR04734 | ATP + H+ + phosphopantetheine → dephospho-CoA + PPi | mitochondria | 2.7.7.3 | COASY | 11923312, 11994049, 13163064, 15893380 Closed in the default model.
MAR04058 | ATP + dephospho-CoA → ADP + CoA + H+ | mitochondria | 2.7.1.24 | COASY | 11923312, 11994049, 13163064, 15893380 Closed in the default model.
MAR04731 | (R)-4-phosphopantothenoyl-cysteine + ADP + H+ → ATP + N-pantothenoylcysteine | mitochondria | 2.7.1.33 | PANK3 or PANK2 or PANK1 or PANK4 | 10625688, 13630913, 15105273, 15659606, 16040613 Closed in the default model.
MAR04733 | (R)-4-phosphopantothenoyl-cysteine + H+ → CO2 + phosphopantetheine | mitochondria | 4.1.1.36 | PPCDC | 11923312, 13630913, 15893380, 4459135, 6061681 Closed in the default model.
MAR07731 | CoA + H2O → dephospho-CoA + Pi | lysosome | 3.1.3.2 | ACP2 | - Closed in the default model.
MAR03871 | ATP + dephospho-CoA → ADP + CoA + H+ | cytosol | 2.7.1.24 | COASY | 11923312, 11994049, 13163064, 15893380
MAR04498 | [ACP] + H2O → apo-[ACP] + H+ + phosphopantetheine | cytosol | 3.1.4.14 | - | 220505, 5671058
MAR04500 | apo-[ACP] + CoA → [ACP] + H+ + PAP | cytosol | 2.7.8.- | AASDHPPT | 12815048, 4561013
MAR04727 | ATP + H+ + phosphopantetheine ⇌ dephospho-CoA + PPi | cytosol | 2.7.7.3 | COASY | 11923312, 11994049, 13163064, 15893380
MAR04732 | dephospho-CoA + H2O → AMP + 2 H+ + phosphopantetheine | cytosol | 3.6.1.9 | ENPP3 or ENPP1 | 11579996, 11946484 Closed in the default model.
MAR08792 | H2O + phosphopantetheine → pantetheine + Pi | cytosol | - | - | - Closed in the default model.
MAR04714 | ATP + pantetheine → ADP + H+ + phosphopantetheine | cytosol | 2.7.1.33, 2.7.1.34 | PANK3 or PANK2 or PANK1 or PANK4 | 13163064, 15105273, 15659606 Closed in the default model.
MAR04717 | H2O + pantetheine → cysteamine + pantothenate | cytosol | 3.5.1.92 | VNN1 or VNN2 | 13163064 Closed in the default model.
MAR04718 | ATP + pantothenate → ADP + D-4-phosphopantothenate + H+ | cytosol | 2.7.1.33 | PANK3 or PANK2 or PANK1 or PANK4 | 10625688, 11923312, 13630913, 15105273, 15659606, 15893380, 16040613, 17242360, 2995137, 2999132, 4337331, 7084227
MAR04723 | CTP + cysteine + D-4-phosphopantothenate → (R)-4-phosphopantothenoyl-cysteine + CMP + H+ + PPi | cytosol | 6.3.2.5 | PPCS | 11923312, 12906824, 15893380
MAR04725 | (R)-4-phosphopantothenoyl-cysteine + H+ → CO2 + phosphopantetheine | cytosol | 4.1.1.36 | PPCDC | 11923312, 13630913, 15893380, 4459135, 6061681
MAR04730 | (R)-4-phosphopantothenoyl-cysteine + ADP + H+ → ATP + N-pantothenoylcysteine | cytosol | 2.7.1.33 | PANK3 or PANK2 or PANK1 or PANK4 | 10625688, 13630913, 15105273, 15659606, 16040613 Closed in the default model.
MAR04716 | H+ + N-pantothenoylcysteine → CO2 + pantetheine | cytosol | 4.1.1.30 | GCDH or SYCE2 | 13163064 Closed in the default model.

Genes: COASY, AASDHPPT, PANK3, PANK2, PANK1, PANK4, GCDH, SYCE2, VNN1, VNN2, PPCS, PPCDC, ENPP3, ENPP1, ACP2